A KEGG organism pathway
Organism: Klebsiella pneumoniae Kp52.145 (Prokaryotes > Bacteria > Enterobacteria > Klebsiella)
Derived from the reference map by orthology, which does not show that the pathway is active here.

Reaction sequence 1
(1) Pyruvate => (S)-2-Acetolactate. (S)-2-Acetolactate + CO2 <=> 2 Pyruvate (R00226, EC 2.2.1.6). Catalysed by acetolactate synthase I/II/III large subunit: ilvB (BN49_0033), unnamed protein product (BN49_1042), budB (BN49_3167), ilvI (BN49_4258), ilvG (BN49_4592); acetolactate synthase I/III small subunit: ilvN (BN49_0034), ilvH (BN49_4257); acetolactate synthase II small subunit: ilvM (BN49_4591).
(2) (S)-2-Acetolactate <=> 3-Hydroxy-3-methyl-2-oxobutanoic acid (R05071, EC 1.1.1.86). Catalysed by ketol-acid reductoisomerase: ilvC (BN49_4586).
(3) 3-Hydroxy-3-methyl-2-oxobutanoic acid => (R)-2,3-Dihydroxy-3-methylbutanoate. (R)-2,3-Dihydroxy-3-methylbutanoate + NADP+ <=> 3-Hydroxy-3-methyl-2-oxobutanoic acid + NADPH + H+ (R04440, EC 1.1.1.86). Catalysed by ketol-acid reductoisomerase: ilvC.
- Alternative to steps 2-3: (S)-2-Acetolactate => (R)-2,3-Dihydroxy-3-methylbutanoate. (R)-2,3-Dihydroxy-3-methylbutanoate + NADP+ <=> (S)-2-Acetolactate + NADPH + H+ (R04439, EC 1.1.1.86). Catalysed by ketol-acid reductoisomerase: ilvC.
(4) (R)-2,3-Dihydroxy-3-methylbutanoate => 3-Methyl-2-oxobutanoic acid. (R)-2,3-Dihydroxy-3-methylbutanoate <=> 3-Methyl-2-oxobutanoic acid + H2O (R04441, EC 4.2.1.9). Catalysed by dihydroxy-acid dehydratase: ilvD (BN49_4589).
(5) 3-Methyl-2-oxobutanoic acid <=> L-Valine. L-Valine + 2-Oxoglutarate <=> 3-Methyl-2-oxobutanoic acid + L-Glutamate (R01214, EC 2.6.1.42). Catalysed by branched-chain amino acid aminotransferase: ilvE (BN49_4590).
(6) New starting compound: 2-Oxobutanoate => (S)-2-Aceto-2-hydroxybutanoate. Pyruvate + 2-Oxobutanoate <=> (S)-2-Aceto-2-hydroxybutanoate + CO2 (R08648, EC 2.2.1.6). Catalysed by acetolactate synthase I/II/III large subunit: ilvB, unnamed protein product, budB, ilvI, ilvG; acetolactate synthase I/III small subunit: ilvN, ilvH; acetolactate synthase II small subunit: ilvM.
(7) (S)-2-Aceto-2-hydroxybutanoate <=> (R)-3-Hydroxy-3-methyl-2-oxopentanoate (R05069, EC 1.1.1.86). Catalysed by ketol-acid reductoisomerase: ilvC.
(8) (R)-3-Hydroxy-3-methyl-2-oxopentanoate => (R)-2,3-Dihydroxy-3-methylpentanoate. (R)-2,3-Dihydroxy-3-methylpentanoate + NADP+ <=> (R)-3-Hydroxy-3-methyl-2-oxopentanoate + NADPH + H+ (R05068, EC 1.1.1.86). Catalysed by ketol-acid reductoisomerase: ilvC.
(9) (R)-2,3-Dihydroxy-3-methylpentanoate => (S)-3-Methyl-2-oxopentanoic acid. (R)-2,3-Dihydroxy-3-methylpentanoate <=> (S)-3-Methyl-2-oxopentanoic acid + H2O (R05070, EC 4.2.1.9). Catalysed by dihydroxy-acid dehydratase: ilvD.
(10) (S)-3-Methyl-2-oxopentanoic acid <=> L-Isoleucine. L-Isoleucine + 2-Oxoglutarate <=> (S)-3-Methyl-2-oxopentanoic acid + L-Glutamate (R02199, EC 2.6.1.42). Catalysed by branched-chain amino acid aminotransferase: ilvE.

Reaction sequence 2
(1) L-Aspartate => 4-Phospho-L-aspartate. ATP + L-Aspartate <=> ADP + 4-Phospho-L-aspartate (R00480, EC 2.7.2.4). Catalysed by aspartate kinase: lysC (BN49_5021); bifunctional aspartokinase / homoserine dehydrogenase 1: thrA (BN49_4338); bifunctional aspartokinase / homoserine dehydrogenase 2: metL (BN49_4623).
(2) 4-Phospho-L-aspartate => L-Aspartate 4-semialdehyde. L-Aspartate 4-semialdehyde + Orthophosphate + NADP+ <=> 4-Phospho-L-aspartate + NADPH + H+ (R02291, EC 1.2.1.11). Catalysed by aspartate-semialdehyde dehydrogenase: asd (BN49_0317), asd2 (BN49_2862).
(3) L-Aspartate 4-semialdehyde => (2S,4S)-4-Hydroxy-2,3,4,5-tetrahydrodipicolinate. L-Aspartate 4-semialdehyde + Pyruvate <=> (2S,4S)-4-Hydroxy-2,3,4,5-tetrahydrodipicolinate + H2O (R10147, EC 4.3.3.7). Catalysed by 4-hydroxy-tetrahydrodipicolinate synthase: unnamed protein product (BN49_2731), unnamed protein product (BN49_3514), dapA (BN49_4023).
(4) (2S,4S)-4-Hydroxy-2,3,4,5-tetrahydrodipicolinate => 2,3,4,5-Tetrahydrodipicolinate. 2,3,4,5-Tetrahydrodipicolinate + NAD+ + H2O <=> (2S,4S)-4-Hydroxy-2,3,4,5-tetrahydrodipicolinate + NADH + H+ (R04198, EC 1.17.1.8). Catalysed by 4-hydroxy-tetrahydrodipicolinate reductase: dapB (BN49_4301). Alternatively: 2,3,4,5-Tetrahydrodipicolinate + NADP+ + H2O <=> (2S,4S)-4-Hydroxy-2,3,4,5-tetrahydrodipicolinate + NADPH + H+ (R04199, EC 1.17.1.8). Catalysed by 4-hydroxy-tetrahydrodipicolinate reductase: dapB.
(5) 2,3,4,5-Tetrahydrodipicolinate => N-Succinyl-2-L-amino-6-oxoheptanedioate. Succinyl-CoA + 2,3,4,5-Tetrahydrodipicolinate + H2O <=> CoA + N-Succinyl-2-L-amino-6-oxoheptanedioate (R04365, EC 2.3.1.117). Catalysed by 2,3,4,5-tetrahydropyridine-2,6-dicarboxylate N-succinyltransferase: dapD (BN49_4158).
(6) N-Succinyl-2-L-amino-6-oxoheptanedioate => N-Succinyl-LL-2,6-diaminoheptanedioate. N-Succinyl-LL-2,6-diaminoheptanedioate + 2-Oxoglutarate <=> N-Succinyl-2-L-amino-6-oxoheptanedioate + L-Glutamate (R04475, EC 2.6.1.17). Catalysed by acetylornithine/N-succinyldiaminopimelate aminotransferase: unnamed protein product (BN49_0372).
(7) N-Succinyl-LL-2,6-diaminoheptanedioate => LL-2,6-Diaminoheptanedioate. N-Succinyl-LL-2,6-diaminoheptanedioate + H2O <=> Succinate + LL-2,6-Diaminoheptanedioate (R02734, EC 3.5.1.18). Catalysed by succinyl-diaminopimelate desuccinylase: unnamed protein product (BN49_2829), dapE (BN49_4016).
(8) LL-2,6-Diaminoheptanedioate <=> meso-2,6-Diaminoheptanedioate (R02735, EC 5.1.1.7). Catalysed by diaminopimelate epimerase: dapF (BN49_4555).
(9) meso-2,6-Diaminoheptanedioate => L-Lysine. meso-2,6-Diaminoheptanedioate <=> L-Lysine + CO2 (R00451, EC 4.1.1.20). Catalysed by diaminopimelate decarboxylase: lysA (BN49_0856).

Reaction sequence 3 (genes listed for only part of it)
(1) L-Aspartate => 4-Phospho-L-aspartate. Reaction R00480 (lysC, thrA, metL), as in step 1 of reaction sequence 2.
(2) 4-Phospho-L-aspartate => L-Aspartate 4-semialdehyde. Reaction R02291 (asd, asd2), as in step 2 of reaction sequence 2.
(3) L-Aspartate 4-semialdehyde => L-Homoserine. L-Homoserine + NAD+ <=> L-Aspartate 4-semialdehyde + NADH + H+ (R01773, EC 1.1.1.3). Catalysed by bifunctional aspartokinase / homoserine dehydrogenase 1: thrA; bifunctional aspartokinase / homoserine dehydrogenase 2: metL. Alternatively: L-Homoserine + NADP+ <=> L-Aspartate 4-semialdehyde + NADPH + H+ (R01775, EC 1.1.1.3). Catalysed by bifunctional aspartokinase / homoserine dehydrogenase 1: thrA; bifunctional aspartokinase / homoserine dehydrogenase 2: metL.
(4) L-Homoserine => O-Succinyl-L-homoserine. Succinyl-CoA + L-Homoserine <=> CoA + O-Succinyl-L-homoserine (R01777, EC 2.3.1.46). Catalysed by homoserine O-succinyltransferase/O-acetyltransferase: metA (BN49_5039).
(5) O-Succinyl-L-homoserine => L-Cystathionine. O-Succinyl-L-homoserine + L-Cysteine <=> L-Cystathionine + Succinate (R03260, EC 2.5.1.48). Catalysed by cystathionine gamma-synthase: metB (BN49_4624).
(6) From the product of step 3: L-Homoserine => O-Phospho-L-homoserine. ATP + L-Homoserine <=> ADP + O-Phospho-L-homoserine (R01771, EC 2.7.1.39). Catalysed by homoserine kinase: thrB (BN49_4337).
(7) O-Phospho-L-homoserine => L-Cystathionine. Reaction R13363. No gene is listed for this step.
(8) L-Cystathionine => L-Homocysteine. L-Cystathionine + H2O <=> L-Homocysteine + Ammonia + Pyruvate (R01286, EC 4.4.1.13). Catalysed by cysteine-S-conjugate beta-lyase: metC (BN49_0680); cysteine-S-conjugate beta-lyase: malY (BN49_2573).
(9) L-Homocysteine => L-Methionine. 5-Methyltetrahydrofolate + L-Homocysteine <=> Tetrahydrofolate + L-Methionine (R00946, EC 2.1.1.13). Catalysed by 5-methyltetrahydrofolate--homocysteine methyltransferase: metH2 (BN49_5034). Alternatively: 5-Methyltetrahydropteroyltri-L-glutamate + L-Homocysteine <=> Tetrahydropteroyltri-L-glutamate + L-Methionine (R04405, EC 2.1.1.14). Catalysed by 5-methyltetrahydropteroyltriglutamate--homocysteine methyltransferase: unnamed protein product (BN49_2714), unnamed protein product (BN49_3261), metE (BN49_4538).

Reaction sequence 4
(1) 5-Phospho-alpha-D-ribose 1-diphosphate => 1-(5-Phospho-D-ribosyl)-ATP. 1-(5-Phospho-D-ribosyl)-ATP + Diphosphate <=> ATP + 5-Phospho-alpha-D-ribose 1-diphosphate (R01071, EC 2.4.2.17). Catalysed by ATP phosphoribosyltransferase: hisG (BN49_3692).
(2) 1-(5-Phospho-D-ribosyl)-ATP => Phosphoribosyl-AMP. 1-(5-Phospho-D-ribosyl)-ATP + H2O <=> Phosphoribosyl-AMP + Diphosphate (R04035, EC 3.6.1.31). Catalysed by phosphoribosyl-AMP cyclohydrolase / phosphoribosyl-ATP pyrophosphohydrolase: hisI (BN49_3699).
(3) Phosphoribosyl-AMP => 5-(5-Phospho-D-ribosylaminoformimino)-1-(5-phosphoribosyl)-imidazole-4-carboxamide. Phosphoribosyl-AMP + H2O <=> 5-(5-Phospho-D-ribosylaminoformimino)-1-(5-phosphoribosyl)-imidazole-4-carboxamide (R04037, EC 3.5.4.19). Catalysed by phosphoribosyl-AMP cyclohydrolase: hisI2 (BN49_3575); phosphoribosyl-AMP cyclohydrolase / phosphoribosyl-ATP pyrophosphohydrolase: hisI.
(4) 5-(5-Phospho-D-ribosylaminoformimino)-1-(5-phosphoribosyl)-imidazole-4-carboxamide <=> N-(5'-Phospho-D-1'-ribulosylformimino)-5-amino-1-(5''-phospho-D-ribosyl)-4-imidazolecarboxamide (R04640, EC 5.3.1.16). Catalysed by phosphoribosylformimino-5-aminoimidazole carboxamide ribotide isomerase: hisA (BN49_3697).
(5) N-(5'-Phospho-D-1'-ribulosylformimino)-5-amino-1-(5''-phospho-D-ribosyl)-4-imidazolecarboxamide => D-erythro-1-(Imidazol-4-yl)glycerol 3-phosphate. N-(5'-Phospho-D-1'-ribulosylformimino)-5-amino-1-(5''-phospho-D-ribosyl)-4-imidazolecarboxamide + L-Glutamine <=> D-erythro-1-(Imidazol-4-yl)glycerol 3-phosphate + 1-(5'-Phosphoribosyl)-5-amino-4-imidazolecarboxamide + L-Glutamate (R04558, EC 4.3.2.10). Catalysed by imidazole glycerol-phosphate synthase subunit HisF: hisF (BN49_3698); imidazole glycerol-phosphate synthase subunit HisH: hisH (BN49_3696).
(6) D-erythro-1-(Imidazol-4-yl)glycerol 3-phosphate => 3-(Imidazol-4-yl)-2-oxopropyl phosphate. D-erythro-1-(Imidazol-4-yl)glycerol 3-phosphate <=> 3-(Imidazol-4-yl)-2-oxopropyl phosphate + H2O (R03457, EC 4.2.1.19). Catalysed by imidazoleglycerol-phosphate dehydratase / histidinol-phosphatase: hisB (BN49_3695).
(7) 3-(Imidazol-4-yl)-2-oxopropyl phosphate => L-Histidinol phosphate. L-Histidinol phosphate + 2-Oxoglutarate <=> 3-(Imidazol-4-yl)-2-oxopropyl phosphate + L-Glutamate (R03243, EC 2.6.1.9). Catalysed by histidinol-phosphate aminotransferase: hisC (BN49_3694).
(8) L-Histidinol phosphate => L-Histidinol. L-Histidinol phosphate + H2O <=> L-Histidinol + Orthophosphate (R03013, EC 3.1.3.15). Catalysed by imidazoleglycerol-phosphate dehydratase / histidinol-phosphatase: hisB.
(9) L-Histidinol => L-Histidinal. L-Histidinol + NAD+ <=> L-Histidinal + NADH + H+ (R03012, EC 1.1.1.23). Catalysed by histidinol dehydrogenase: hisD (BN49_3693).
(10) L-Histidinal => L-Histidine. L-Histidinal + H2O + NAD+ <=> L-Histidine + NADH + H+ (R01163, EC 1.1.1.23). Catalysed by histidinol dehydrogenase: hisD.

Reaction sequence 5
(1) Phosphoenolpyruvate + D-Erythrose 4-phosphate => 2-Dehydro-3-deoxy-D-arabino-heptonate 7-phosphate. Phosphoenolpyruvate + D-Erythrose 4-phosphate + H2O <=> 2-Dehydro-3-deoxy-D-arabino-heptonate 7-phosphate + Orthophosphate (R01826, EC 2.5.1.54). Catalysed by 3-deoxy-7-phosphoheptulonate synthase: aroF (BN49_1175), unnamed protein product (BN49_1806), aroH (BN49_3270).
(2) 2-Dehydro-3-deoxy-D-arabino-heptonate 7-phosphate => 3-Dehydroquinate. 2-Dehydro-3-deoxy-D-arabino-heptonate 7-phosphate <=> 3-Dehydroquinate + Orthophosphate (R03083, EC 4.2.3.4). Catalysed by 3-dehydroquinate synthase: aroB (BN49_0357).
(3) 3-Dehydroquinate => 3-Dehydroshikimate. 3-Dehydroquinate <=> 3-Dehydroshikimate + H2O (R03084, EC 4.2.1.10). Catalysed by 3-dehydroquinate dehydratase I: aroD (BN49_4267); 3-dehydroquinate dehydratase II: aroQ (BN49_0457).
(4) 3-Dehydroshikimate => Shikimate. Shikimate + NADP+ <=> 3-Dehydroshikimate + NADPH + H+ (R02413, EC 1.1.1.25). Catalysed by shikimate dehydrogenase: aroE (BN49_0436), BN49_5032.
(5) Shikimate => Shikimate 3-phosphate. ATP + Shikimate <=> ADP + Shikimate 3-phosphate (R02412, EC 2.7.1.71). Catalysed by shikimate kinase: unnamed protein product (BN49_0356), aroL (BN49_1306).
(6) Shikimate 3-phosphate => 5-O-(1-Carboxyvinyl)-3-phosphoshikimate. Phosphoenolpyruvate + Shikimate 3-phosphate <=> Orthophosphate + 5-O-(1-Carboxyvinyl)-3-phosphoshikimate (R03460, EC 2.5.1.19). Catalysed by 3-phosphoshikimate 1-carboxyvinyltransferase: aroA (BN49_2035).
(7) 5-O-(1-Carboxyvinyl)-3-phosphoshikimate => Chorismate. 5-O-(1-Carboxyvinyl)-3-phosphoshikimate <=> Chorismate + Orthophosphate (R01714, EC 4.2.3.5). Catalysed by chorismate synthase: aroC (BN49_3936).

Reaction sequence 6
(1) Chorismate => Anthranilate. Chorismate + Ammonia <=> Anthranilate + Pyruvate + H2O (R00985, EC 4.1.3.27). Catalysed by anthranilate synthase component I: trpE (BN49_2398); anthranilate synthase/phosphoribosyltransferase: unnamed protein product (BN49_2397). Alternatively: Chorismate + L-Glutamine <=> Anthranilate + Pyruvate + L-Glutamate (R00986, EC 4.1.3.27). Catalysed by anthranilate synthase component I: trpE; anthranilate synthase/phosphoribosyltransferase: unnamed protein product.
(2) Anthranilate => N-(5-Phospho-D-ribosyl)anthranilate. N-(5-Phospho-D-ribosyl)anthranilate + Diphosphate <=> Anthranilate + 5-Phospho-alpha-D-ribose 1-diphosphate (R01073, EC 2.4.2.18). Catalysed by anthranilate synthase/phosphoribosyltransferase: unnamed protein product.
(3) N-(5-Phospho-D-ribosyl)anthranilate <=> 1-(2-Carboxyphenylamino)-1-deoxy-D-ribulose 5-phosphate (R03509, EC 5.3.1.24). Catalysed by indole-3-glycerol phosphate synthase / phosphoribosylanthranilate isomerase: unnamed protein product (BN49_2396).
(4) 1-(2-Carboxyphenylamino)-1-deoxy-D-ribulose 5-phosphate => Indoleglycerol phosphate. 1-(2-Carboxyphenylamino)-1-deoxy-D-ribulose 5-phosphate <=> Indoleglycerol phosphate + CO2 + H2O (R03508, EC 4.1.1.48). Catalysed by indole-3-glycerol phosphate synthase / phosphoribosylanthranilate isomerase: unnamed protein product.
(5) Indoleglycerol phosphate => L-Tryptophan. L-Serine + Indoleglycerol phosphate <=> L-Tryptophan + D-Glyceraldehyde 3-phosphate + H2O (R02722, EC 4.2.1.20). Catalysed by tryptophan synthase alpha chain: trpA (BN49_2394); tryptophan synthase beta chain: trpB (BN49_2395).

Reaction sequence 7
(1) Glycerone phosphate <=> D-Glyceraldehyde 3-phosphate. D-Glyceraldehyde 3-phosphate <=> Glycerone phosphate (R01015, EC 5.3.1.1). Catalysed by triosephosphate isomerase (TIM): tpiA (BN49_0102).
(2) D-Glyceraldehyde 3-phosphate <=> 3-Phospho-D-glyceroyl phosphate. D-Glyceraldehyde 3-phosphate + Orthophosphate + NAD+ <=> 3-Phospho-D-glyceroyl phosphate + NADH + H+ (R01061, EC 1.2.1.12). Catalysed by glyceraldehyde 3-phosphate dehydrogenase (phosphorylating): gapA (BN49_2329), unnamed protein product (BN49_2564).
(3) 3-Phospho-D-glyceroyl phosphate <=> 3-Phospho-D-glycerate. ATP + 3-Phospho-D-glycerate <=> ADP + 3-Phospho-D-glyceroyl phosphate (R01512, EC 2.7.2.3). Catalysed by phosphoglycerate kinase: pgk (BN49_0736).
(4) 3-Phospho-D-glycerate <=> 2-Phospho-D-glycerate. 2-Phospho-D-glycerate <=> 3-Phospho-D-glycerate (R01518, EC 5.4.2.11, 5.4.2.12). Catalysed by 2,3-bisphosphoglycerate-dependent phosphoglycerate mutase: gpmA (BN49_1807); 2,3-bisphosphoglycerate-independent phosphoglycerate mutase: gpmI (BN49_0155); 2,3-bisphosphoglycerate-dependent phosphoglycerate mutase: gpmB (BN49_4346).
(5) 2-Phospho-D-glycerate <=> Phosphoenolpyruvate. 2-Phospho-D-glycerate <=> Phosphoenolpyruvate + H2O (R00658, EC 4.2.1.11). Catalysed by enolase 1/2/3: eno (BN49_0991).
(6) Phosphoenolpyruvate => Pyruvate. ATP + Pyruvate <=> ADP + Phosphoenolpyruvate (R00200, EC 2.7.1.40). Catalysed by pyruvate kinase: pykF (BN49_3238), pykA (BN49_3475).

Reaction sequence 8
(1) L-Glutamate => N-Acetyl-L-glutamate. Acetyl-CoA + L-Glutamate <=> CoA + N-Acetyl-L-glutamate (R00259, EC 2.3.1.1). Catalysed by amino-acid N-acetyltransferase: argA (BN49_0882).
(2) N-Acetyl-L-glutamate => N-Acetyl-L-glutamate 5-phosphate. ATP + N-Acetyl-L-glutamate <=> ADP + N-Acetyl-L-glutamate 5-phosphate (R02649, EC 2.7.2.8). Catalysed by acetylglutamate kinase: argB (BN49_4608).
(3) N-Acetyl-L-glutamate 5-phosphate => N-Acetyl-L-glutamate 5-semialdehyde. N-Acetyl-L-glutamate 5-semialdehyde + Orthophosphate + NADP+ <=> N-Acetyl-L-glutamate 5-phosphate + NADPH + H+ (R03443, EC 1.2.1.38). Catalysed by N-acetyl-gamma-glutamyl-phosphate reductase: argC (BN49_4609).
(4) N-Acetyl-L-glutamate 5-semialdehyde => N-Acetylornithine. N-Acetylornithine + 2-Oxoglutarate <=> N-Acetyl-L-glutamate 5-semialdehyde + L-Glutamate (R02283, EC 2.6.1.11). Catalysed by acetylornithine/N-succinyldiaminopimelate aminotransferase: unnamed protein product.
(5) N-Acetylornithine => L-Ornithine. N-Acetylornithine + H2O <=> Acetate + L-Ornithine (R00669, EC 3.5.1.16). Catalysed by acetylornithine deacetylase: argE (BN49_2525), argE2 (BN49_4610).

Reaction sequence 9
(1) D-Fructose 6-phosphate + D-Glyceraldehyde 3-phosphate <=> D-Erythrose 4-phosphate + D-Xylulose 5-phosphate (R01067, EC 2.2.1.1). Catalysed by transketolase: unnamed protein product (BN49_0733), unnamed protein product (BN49_0734), unnamed protein product (BN49_1655), unnamed protein product (BN49_1656), unnamed protein product (BN49_1877), unnamed protein product (BN49_1878), tktA (BN49_2214), tktB (BN49_4010).
(2) D-Erythrose 4-phosphate + D-Fructose 6-phosphate <=> Sedoheptulose 7-phosphate + D-Glyceraldehyde 3-phosphate. Sedoheptulose 7-phosphate + D-Glyceraldehyde 3-phosphate <=> D-Erythrose 4-phosphate + D-Fructose 6-phosphate (R08575, EC 2.2.1.2). Catalysed by transaldolase: tal1 (BN49_2213), tal2 (BN49_4009), talB (BN49_4332).
(3) Sedoheptulose 7-phosphate + D-Glyceraldehyde 3-phosphate <=> D-Ribose 5-phosphate + D-Xylulose 5-phosphate (R01641, EC 2.2.1.1). Catalysed by transketolase: unnamed protein product, tktA, tktB.
(4) D-Xylulose 5-phosphate <=> D-Ribulose 5-phosphate. D-Ribulose 5-phosphate <=> D-Xylulose 5-phosphate (R01529, EC 5.1.3.1). Catalysed by ribulose-phosphate 3-epimerase: unnamed protein product (BN49_0360).
(5) D-Ribulose 5-phosphate <=> D-Ribose 5-phosphate. D-Ribose 5-phosphate <=> D-Ribulose 5-phosphate (R01056, EC 5.3.1.6). Catalysed by ribose 5-phosphate isomerase A: rpiA (BN49_0742); ribose 5-phosphate isomerase B: unnamed protein product (BN49_2212).

Reaction sequence 10
(1) Oxaloacetate + Acetyl-CoA => Citrate. Citrate + CoA <=> Acetyl-CoA + H2O + Oxaloacetate (R00351, EC 2.3.3.1). Catalysed by citrate synthase: unnamed protein product (BN49_1530), cisY (BN49_1783).
(2) Citrate => Isocitrate. Citrate <=> cis-Aconitate + H2O (R01325, EC 4.2.1.3). Catalysed by aconitate hydratase: acnA (BN49_2411), unnamed protein product (BN49_4518), unnamed protein product (BN49_4520); aconitate hydratase 2 / 2-methylisocitrate dehydratase: acnB2 (BN49_4216), acnB (BN49_4522). Then: Isocitrate <=> cis-Aconitate + H2O (R01900, EC 4.2.1.3). Catalysed by aconitate hydratase: acnA, unnamed protein product; aconitate hydratase 2 / 2-methylisocitrate dehydratase: acnB2, acnB. Alternatively: Citrate <=> Isocitrate (R01324, EC 4.2.1.3). Catalysed by aconitate hydratase: acnA, unnamed protein product; aconitate hydratase 2 / 2-methylisocitrate dehydratase: acnB2, acnB.
(3) Isocitrate => 2-Oxoglutarate. Isocitrate + NADP+ <=> Oxalosuccinate + NADPH + H+ (R01899, EC 1.1.1.42). Catalysed by isocitrate dehydrogenase: icdA (BN49_2233). Then: Oxalosuccinate <=> 2-Oxoglutarate + CO2 (R00268, EC 1.1.1.42). Catalysed by isocitrate dehydrogenase: icdA. Alternatively: Isocitrate + NADP+ <=> 2-Oxoglutarate + CO2 + NADPH + H+ (R00267, EC 1.1.1.42). Catalysed by isocitrate dehydrogenase: icdA. Alternatively: Isocitrate + NAD+ <=> 2-Oxoglutarate + CO2 + NADH + H+ (R00709, EC 1.1.1.41). Catalysed by isocitrate dehydrogenase (NAD+): unnamed protein product (BN49_4521).

Reaction sequence 11
(1) 3-Phospho-D-glycerate <=> 3-Phosphonooxypyruvate. 3-Phospho-D-glycerate + NAD+ <=> 3-Phosphonooxypyruvate + NADH + H+ (R01513, EC 1.1.1.95). Catalysed by D-3-phosphoglycerate dehydrogenase / 2-oxoglutarate reductase: serA (BN49_0743), unnamed protein product (BN49_1694), unnamed protein product (BN49_2730).
(2) 3-Phosphonooxypyruvate <=> O-Phospho-L-serine. O-Phospho-L-serine + 2-Oxoglutarate <=> 3-Phosphonooxypyruvate + L-Glutamate (R04173, EC 2.6.1.52). Catalysed by phosphoserine aminotransferase: serC (BN49_2034).
(3) O-Phospho-L-serine => L-Serine. O-Phospho-L-serine + H2O <=> L-Serine + Orthophosphate (R00582, EC 3.1.3.3). Catalysed by phosphoserine phosphatase: unnamed protein product (BN49_4353).

Reaction sequence 12
(1) Chorismate <=> Prephenate (R01715, EC 5.4.99.5). Catalysed by chorismate mutase / prephenate dehydratase: pheA (BN49_1178); chorismate mutase / prephenate dehydrogenase: unnamed protein product (BN49_1176).
(2) Prephenate => Phenylpyruvate. Prephenate <=> Phenylpyruvate + H2O + CO2 (R01373, EC 4.2.1.51, 4.2.1.91). Catalysed by cyclohexadienyl dehydratase: unnamed protein product (BN49_1140); chorismate mutase / prephenate dehydratase: pheA.
(3) Phenylpyruvate => L-Phenylalanine. L-Phenylalanine + 2-Oxoglutarate <=> Phenylpyruvate + L-Glutamate (R00694, EC 2.6.1.1, 2.6.1.57, 2.6.1.9). Catalysed by aspartate aminotransferase: unnamed protein product (BN49_1243); aspartate aminotransferase: aspC (BN49_2054); histidinol-phosphate aminotransferase: hisC; aromatic-amino-acid transaminase: tyrB (BN49_4991).

Reaction sequence 13
(1) Chorismate => Prephenate. Reaction R01715 (pheA, unnamed protein product), as in step 1 of reaction sequence 12.
(2) Prephenate => 3-(4-Hydroxyphenyl)pyruvate. Prephenate + NAD+ <=> 3-(4-Hydroxyphenyl)pyruvate + CO2 + NADH + H+ (R01728, EC 1.3.1.12). Catalysed by chorismate mutase / prephenate dehydrogenase: unnamed protein product.
(3) 3-(4-Hydroxyphenyl)pyruvate => L-Tyrosine. L-Tyrosine + 2-Oxoglutarate <=> 3-(4-Hydroxyphenyl)pyruvate + L-Glutamate (R00734, EC 2.6.1.1, 2.6.1.57, 2.6.1.9). Catalysed by aspartate aminotransferase: unnamed protein product; aspartate aminotransferase: aspC; histidinol-phosphate aminotransferase: hisC; aromatic-amino-acid transaminase: tyrB.

Reaction sequence 14
(1) L-Glutamate => L-Glutamyl 5-phosphate. ATP + L-Glutamate <=> ADP + L-Glutamyl 5-phosphate (R00239, EC 2.7.2.11). Catalysed by glutamate 5-kinase: proB (BN49_1252).
(2) L-Glutamyl 5-phosphate => L-Glutamate 5-semialdehyde. L-Glutamate 5-semialdehyde + Orthophosphate + NADP+ <=> L-Glutamyl 5-phosphate + NADPH + H+ (R03313, EC 1.2.1.41). Catalysed by glutamate-5-semialdehyde dehydrogenase: proA (BN49_1251).
(3) L-Glutamate 5-semialdehyde => (S)-1-Pyrroline-5-carboxylate. L-Glutamate 5-semialdehyde <=> (S)-1-Pyrroline-5-carboxylate + H2O (R03314). Non-enzymatic.
(4) (S)-1-Pyrroline-5-carboxylate => L-Proline. L-Proline + NADP+ <=> (S)-1-Pyrroline-5-carboxylate + NADPH + H+ (R01251, EC 1.5.1.2). Catalysed by pyrroline-5-carboxylate reductase: proC (BN49_1303).

Reaction sequence 15
(1) Carbamoyl phosphate + L-Ornithine => L-Citrulline. Carbamoyl phosphate + L-Ornithine <=> Orthophosphate + L-Citrulline (R01398, EC 2.1.3.3). Catalysed by ornithine carbamoyltransferase: argI (BN49_4778).
(2) L-Citrulline + L-Aspartate => N-(L-Arginino)succinate. ATP + L-Citrulline + L-Aspartate <=> AMP + Diphosphate + N-(L-Arginino)succinate (R01954, EC 6.3.4.5). Catalysed by argininosuccinate synthase: argG (BN49_0538).
(3) N-(L-Arginino)succinate => L-Arginine + Fumarate. N-(L-Arginino)succinate <=> Fumarate + L-Arginine (R01086, EC 4.3.2.1). Catalysed by argininosuccinate lyase: arlY (BN49_4607).

Reaction sequence 16
(1) L-Serine => O-Acetyl-L-serine. L-Serine + Acetyl-CoA <=> O-Acetyl-L-serine + CoA (R00586, EC 2.3.1.30). Catalysed by serine O-acetyltransferase: cysE (BN49_0160).
(2) O-Acetyl-L-serine + Hydrogen sulfide => L-Cysteine. O-Acetyl-L-serine + Hydrogen sulfide <=> L-Cysteine + Acetate (R00897, EC 2.5.1.47). Catalysed by cysteine synthase: unnamed protein product (BN49_1383), cysK (BN49_3971).

Reaction sequence 17
(1) L-Serine + L-Homocysteine => L-Cystathionine. L-Serine + L-Homocysteine <=> L-Cystathionine + H2O (R01290, EC 4.2.1.22). Catalysed by cystathionine beta-synthase: unnamed protein product (BN49_0695).
(2) L-Cystathionine => L-Cysteine. L-Cystathionine + H2O <=> L-Cysteine + Ammonia + 2-Oxobutanoate (R01001, EC 4.4.1.1). Catalysed by cystathionine gamma-lyase: unnamed protein product (BN49_0694).

Reaction sequence 18 (genes listed for only part of it)
(1) L-Methionine => S-Adenosyl-L-methionine. Orthophosphate + Diphosphate + S-Adenosyl-L-methionine <=> ATP + L-Methionine + H2O (R00177, EC 2.5.1.6). Catalysed by S-adenosylmethionine synthetase: metK (BN49_0727).
(2) S-Adenosyl-L-methionine => S-Adenosyl-L-homocysteine. Reaction R10404. No gene is listed for this step.
(3) S-Adenosyl-L-homocysteine => S-Ribosyl-L-homocysteine. S-Adenosyl-L-homocysteine + H2O <=> S-Ribosyl-L-homocysteine + Adenine (R00194, EC 3.2.2.9). Catalysed by adenosylhomocysteine nucleosidase: mtnN (BN49_4163).
(4) S-Ribosyl-L-homocysteine => L-Homocysteine. S-Ribosyl-L-homocysteine <=> (S)-4,5-Dihydroxypentane-2,3-dione + L-Homocysteine (R01291, EC 4.4.1.21). Catalysed by S-ribosylhomocysteine lyase: luxS (BN49_1105).
(5) L-Homocysteine => L-Cystathionine. Reaction R10305. No gene is listed for this step.
(6) L-Cystathionine => L-Cysteine. Reaction R01001 (unnamed protein product), as in step 2 of reaction sequence 17.

Reaction sequence 19 (genes listed for only part of it)
(1) Pyruvate => (R)-2-Methylmalate. Reaction R07399. No gene is listed for this step.
(2) (R)-2-Methylmalate => 2-Methylmaleate. (R)-2-Methylmalate <=> 2-Methylmaleate + H2O (R03896, EC 4.2.1.35). Catalysed by 3-isopropylmalate/(R)-2-methylmalate dehydratase large subunit: leuC (BN49_4262); 3-isopropylmalate/(R)-2-methylmalate dehydratase small subunit: leuD (BN49_4263).
(3) 2-Methylmaleate => D-erythro-3-Methylmalate. 2-Methylmaleate + H2O <=> D-erythro-3-Methylmalate (R03898, EC 4.2.1.35). Catalysed by 3-isopropylmalate/(R)-2-methylmalate dehydratase large subunit: leuC; 3-isopropylmalate/(R)-2-methylmalate dehydratase small subunit: leuD.
(4) D-erythro-3-Methylmalate => 2-Oxobutanoate. 2-Oxobutanoate + CO2 + NADH + H+ <=> D-erythro-3-Methylmalate + NAD+ (R00994, EC 1.1.1.85). Catalysed by 3-isopropylmalate dehydrogenase: leuB (BN49_4261).

Reaction sequence 20 (genes listed for only part of it)
(1) D-Ribulose 5-phosphate + Formaldehyde <=> D-arabino-Hex-3-ulose 6-phosphate. Reaction R05338. No gene is listed for this step.
(2) D-arabino-Hex-3-ulose 6-phosphate <=> D-Fructose 6-phosphate. Reaction R05339. No gene is listed for this step.
(3) D-Fructose 6-phosphate <=> D-Fructose 1,6-bisphosphate. ATP + D-Fructose 6-phosphate <=> ADP + D-Fructose 1,6-bisphosphate (R00756, EC 2.7.1.11). Catalysed by 6-phosphofructokinase 1: pfkA (BN49_4633), unnamed protein product (BN49_4667); 6-phosphofructokinase 2: pfkB (BN49_3292).
(4) D-Fructose 1,6-bisphosphate <=> D-Glyceraldehyde 3-phosphate. D-Fructose 1,6-bisphosphate <=> Glycerone phosphate + D-Glyceraldehyde 3-phosphate (R01068, EC 4.1.2.13). Catalysed by fructose-bisphosphate aldolase, class II: fbaA (BN49_0737), fba (BN49_1323), unnamed protein product (BN49_4664); fructose-bisphosphate aldolase, class I: fbaB (BN49_3766).

Further reactions
- N-Acetyl-L-citrulline => L-Citrulline. N-Acetyl-L-citrulline + H2O <=> Acetate + L-Citrulline (R09107, EC 3.5.1.16). Catalysed by acetylornithine deacetylase: argE, argE2.
- L-Threonine => 2-Oxobutanoate. L-Threonine <=> 2-Oxobutanoate + Ammonia (R00996, EC 4.3.1.19). Catalysed by threonine dehydratase: tdcB (BN49_3396), ilvA (BN49_4588).
- L-Arginine => L-Ornithine + Urea. L-Arginine + H2O <=> L-Ornithine + Urea (R00551, EC 3.5.3.1). Catalysed by arginase: unnamed protein product (BN49_2142).
- O-Phospho-L-homoserine => L-Threonine. O-Phospho-L-homoserine + H2O <=> L-Threonine + Orthophosphate (R01466, EC 4.2.3.1). Catalysed by threonine synthase: thrC (BN49_4336).
- Prephenate => L-Arogenate. Oxaloacetate + L-Arogenate <=> L-Aspartate + Prephenate (R01731, EC 2.6.1.57). Catalysed by aromatic-amino-acid transaminase: tyrB.
- L-Arogenate => L-Phenylalanine. L-Arogenate <=> L-Phenylalanine + H2O + CO2 (R00691, EC 4.2.1.51, 4.2.1.91). Catalysed by cyclohexadienyl dehydratase: unnamed protein product; chorismate mutase / prephenate dehydratase: pheA.
- D-Ribose 5-phosphate => 5-Phospho-alpha-D-ribose 1-diphosphate. ATP + D-Ribose 5-phosphate <=> AMP + 5-Phospho-alpha-D-ribose 1-diphosphate (R01049, EC 2.7.6.1). Catalysed by ribose-phosphate pyrophosphokinase: prsA (BN49_3346).
- L-Aspartate 4-semialdehyde => L-2,4-Diaminobutanoate. L-Glutamate + L-Aspartate 4-semialdehyde <=> 2-Oxoglutarate + L-2,4-Diaminobutanoate (R06977, EC 2.6.1.76). Catalysed by diaminobutyrate-2-oxoglutarate transaminase: dat (BN49_2899).
- 3-Methyl-2-oxobutanoic acid => alpha-Isopropylmalate. alpha-Isopropylmalate + CoA <=> Acetyl-CoA + 3-Methyl-2-oxobutanoic acid + H2O (R01213, EC 2.3.3.13). Catalysed by 2-isopropylmalate synthase: leuA (BN49_1107), leuA2 (BN49_4260).
- alpha-Isopropylmalate => (2R,3S)-3-Isopropylmalate. (2R,3S)-3-Isopropylmalate <=> alpha-Isopropylmalate (R10170, EC 4.2.1.33). Catalysed by 3-isopropylmalate/(R)-2-methylmalate dehydratase large subunit: leuC; 3-isopropylmalate/(R)-2-methylmalate dehydratase small subunit: leuD.
- (2R,3S)-3-Isopropylmalate => 4-Methyl-2-oxopentanoate. (2R,3S)-3-Isopropylmalate + NAD+ <=> 4-Methyl-2-oxopentanoate + CO2 + NADH + H+ (R10052, EC 1.1.1.85). Catalysed by 3-isopropylmalate dehydrogenase: leuB.
- L-Aspartate <=> Oxaloacetate. L-Aspartate + 2-Oxoglutarate <=> Oxaloacetate + L-Glutamate (R00355, EC 2.6.1.1). Catalysed by aspartate aminotransferase: unnamed protein product; aspartate aminotransferase: aspC.
- L-Aspartate => L-Asparagine. ATP + L-Aspartate + Ammonia <=> AMP + Diphosphate + L-Asparagine (R00483, EC 6.3.1.1). Catalysed by aspartate--ammonia ligase: asnA (BN49_5058).
- L-Aspartate => L-Asparagine. ATP + L-Aspartate + L-Glutamine + H2O <=> AMP + Diphosphate + L-Asparagine + L-Glutamate (R00578, EC 6.3.5.4). Catalysed by asparagine synthase (glutamine-hydrolysing): asnB (BN49_1749).
- L-Glutamate => L-Glutamine. ATP + L-Glutamate + Ammonia <=> ADP + Orthophosphate + L-Glutamine (R00253, EC 6.3.1.2). Catalysed by glutamine synthetase: glnA (BN49_4684).
- L-Glutamine => L-Glutamate. 2 L-Glutamate + NADP+ <=> L-Glutamine + 2-Oxoglutarate + NADPH + H+ (R00114, EC 1.4.1.13). Catalysed by glutamate synthase (NADPH) large chain: gltB (BN49_0496); glutamate synthase (NADPH) small chain: gltD (BN49_0495).
- L-Threonine <=> Glycine. L-Threonine <=> Glycine + Acetaldehyde (R00751, EC 4.1.2.48). Catalysed by threonine aldolase: ltaE (BN49_2000).
- Glycine <=> L-Serine. 5,10-Methylenetetrahydrofolate + Glycine + H2O <=> Tetrahydrofolate + L-Serine (R00945, EC 2.1.2.1). Catalysed by glycine hydroxymethyltransferase: glyA (BN49_4085).
- L-Serine => Pyruvate. L-Serine <=> Pyruvate + Ammonia (R00220, EC 4.3.1.17, 4.3.1.19). Catalysed by L-serine dehydratase: sdaB (BN49_0974), unnamed protein product (BN49_3435); threonine dehydratase: tdcB, ilvA.
- 2-Oxoglutarate <=> L-Glutamate. L-Alanine + 2-Oxoglutarate <=> Pyruvate + L-Glutamate (R00258, EC 2.6.1.2). Catalysed by alanine-synthesizing transaminase: unnamed protein product (BN49_3898).
- (S)-1-Pyrroline-5-carboxylate => L-Proline. L-Proline + NAD+ <=> (S)-1-Pyrroline-5-carboxylate + NADH + H+ (R01248, EC 1.5.1.2). Catalysed by pyrroline-5-carboxylate reductase: proC.
- O-Phospho-L-serine => L-Cysteine. O-Phospho-L-serine + Hydrogen sulfide <=> L-Cysteine + Orthophosphate (R07274, EC 2.5.1.47). Catalysed by cysteine synthase: unnamed protein product, cysK.
- O-Acetyl-L-serine => S-Sulfo-L-cysteine. O-Acetyl-L-serine + Thiosulfate <=> S-Sulfo-L-cysteine + Acetate (R03132, EC 2.5.1.144). Catalysed by S-sulfo-L-cysteine synthase (O-acetyl-L-serine-dependent): cysM (BN49_3979).
- L-Histidinol => L-Histidine. L-Histidinol + 2 NAD+ + H2O <=> L-Histidine + 2 NADH + 2 H+ (R01158, EC 1.1.1.23). Catalysed by histidinol dehydrogenase: hisD.
- L-Leucine <=> 4-Methyl-2-oxopentanoate. L-Leucine + 2-Oxoglutarate <=> 4-Methyl-2-oxopentanoate + L-Glutamate (R01090, EC 2.6.1.42). Catalysed by branched-chain amino acid aminotransferase: ilvE.

This pathway is Biosynthesis of amino acids - Klebsiella pneumoniae Kp52.145.
KEGG pathway kpnk01230
Class: Pathway map

This map presents a modular architecture of the biosynthesis pathways of twenty amino acids, which may be viewed as consisting of the core part and its extensions. The core part is the KEGG module for conversion of three-carbon compounds from glyceraldehyde-3P to pyruvate, together with the pathways around serine and glycine. This KEGG module is the most conserved one in the KEGG MODULE database and is found in almost all the completely sequenced genomes. The extensions are the pathways containing the reaction modules RM001, RM033, RM032, and RM002 for biosynthesis of branched-chain amino acids (left) and basic amino acids (bottom), and the pathways for biosynthesis of histidine and aromatic amino acids (top right). It is interesting to note that the so-called essential amino acids that cannot be synthesized in human and other organisms generally appear in these extensions. Furthermore, the bottom extension of basic amino acids appears to be most divergent containing multiple pathways for lysine biosynthesis and multiple gene sets for arginine biosynthesis.

Modules complete in this genome
- Valine/isoleucine biosynthesis, pyruvate => valine / 2-oxobutanoate => isoleucine (M00019)
- Serine biosynthesis, glycerate-3P => serine (M00020)
- Cysteine biosynthesis, serine => cysteine (M00021)
- Shikimate pathway, phosphoenolpyruvate + erythrose-4P => chorismate (M00022)
- Tryptophan biosynthesis, chorismate => tryptophan (M00023)
- Phenylalanine biosynthesis, chorismate => phenylpyruvate => phenylalanine (M00024)
- Tyrosine biosynthesis, chorismate => HPP => tyrosine (M00025)
- Histidine biosynthesis, PRPP => histidine (M00026)
- Ornithine biosynthesis, glutamate => ornithine (M00028)
- Cysteine biosynthesis, homocysteine + serine => cysteine (M00338)
- Citrate cycle, first carbon oxidation, oxaloacetate => 2-oxoglutarate (M00010)
- Glycolysis, core module involving three-carbon compounds (M00002)
- PRPP biosynthesis, ribose-5P => PRPP (M00005)
- Pentose phosphate pathway, non-oxidative phase, fructose-6P => ribose-5P (M00007)
- Proline biosynthesis, glutamate => proline (M00015)
- Lysine biosynthesis, succinyl-DAP pathway, aspartate => lysine (M00016)
- Methionine biosynthesis, aspartate => homoserine => methionine (M00017)
- Threonine biosynthesis, aspartate => homoserine => threonine (M00018)
- Isoleucine biosynthesis, threonine => 2-oxobutanoate => isoleucine (M00570)
- Leucine biosynthesis, 2-oxoisovalerate => 2-oxoisocaproate (M00432)
- Arginine biosynthesis, ornithine => arginine (M00844)
